Fructose and mannose metabolism in Escherichia coli KTE194
Subsystem of AGORA2 Escherichia coli KTE194, a genome-scale metabolic model of Escherichia coli KTE194, version 2.01. It holds 29 reactions and 63 genes.

1. alpha-D-mannosyl-3-phosphoglycerate phosphohydrolase
   2-(alpha-D-Mannosyl)-3-phosphoglycerate + Water <=> proton + 2(alpha-D-Mannosyl)-D-glycerate + hydrogenphosphate  (cytosol)
   Genes: WP_001313671.1

2. D-Fructose 2-phosphate phosphatase
   beta-D-Fructose 2-phosphate + Water <=> D-Fructose + proton + hydrogenphosphate  (cytosol)
   Genes: WP_001350296.1

3. Hexokinase (D-Fructose:ATP), EC 2.7.1.1, 2.7.1.4
   ATP + D-Fructose => ADP + D-Fructose 6-phosphate + proton  (cytosol)

4. ADP:D-fructose-6-phosphate 1-phosphotransferase
   ADP + D-Fructose 6-phosphate <=> AMP + D-Fructose 1,6-bisphosphate + proton  (cytosol)
   Genes: WP_000350265.1_A or A13Y_RS23500 or WP_000196715.1 or A13Y_RS02315 or WP_001361088.1 or A13Y_RS06560 or WP_000350265.1_B

5. mannitol-1-phosphate 5-dehydrogenase, EC 1.1.1.17
   D-Mannitol 1-phosphate + Nicotinamide adenine dinucleotide <=> D-Fructose 6-phosphate + proton + Nicotinamide adenine dinucleotide - reduced  (cytosol)
   Genes: (A13Y_RS03225 or WP_071525855.1 or WP_001350425.1 or WP_071526771.1) or (WP_071526771.1 or WP_001350425.1 or A13Y_RS03225 or WP_071525855.1)

6. Mannose-6-Phosphate Isomerase, EC 5.3.1.8
   D-Mannose 6-phosphate <=> D-Fructose 6-phosphate  (cytosol)
   Genes: A13Y_RS11240 or WP_001170643.1 or A13Y_RS13700

7. sorbitol-6-phosphate dehydrogenase, EC 1.1.1.140
   Nicotinamide adenine dinucleotide + D-Sorbitol 6-phosphate <=> D-Fructose 6-phosphate + proton + Nicotinamide adenine dinucleotide - reduced  (cytosol)
   Genes: (WP_001195407.1 or A13Y_RS00870 or A13Y_RS08175) or (A13Y_RS08175 or A13Y_RS00870 or WP_001195407.1)

8. Ketohexokinase, EC 2.7.1.3
   ATP + D-Fructose => ADP + D-Fructose 1-phosphate + proton  (cytosol)
   Genes: A13Y_RS01145

9. D-Fructose 1-Phosphate D-Glyceraldehyde-3-Phosphate-Lyase, EC 4.1.2.13
   D-Fructose 1-phosphate <=> Dihydroxyacetone phosphate + D-Glyceraldehyde  (cytosol)
   Genes: A13Y_RS07075 or WP_000440772.1

10. L-fuculose 1-phosphate aldolase, EC 4.1.2.17
   L-Fuculose 1-phosphate <=> Dihydroxyacetone phosphate + (S)-lactaldehyde  (cytosol)
   Genes: A13Y_RS07705 or A13Y_RS05585

11. Rhamnulose-1-phosphate aldolase, EC 4.1.2.19
   L-Rhamnulose 1-phosphate <=> Dihydroxyacetone phosphate + (S)-lactaldehyde  (cytosol)
   Genes: WP_001609525.1 or A13Y_RS01525

12. Triokinase, EC 2.7.1.28
   ATP + D-Glyceraldehyde => ADP + Glyceraldehyde 3-phosphate + proton  (cytosol)
   Genes: A13Y_RS22145 or WP_001350199.1 or WP_000706582.1 or A13Y_RS19355

13. xylose isomerase, EC 5.3.1.5
   D-glucose <=> D-Fructose  (cytosol)
   Genes: (A13Y_RS03370 or WP_001149592.1) or (WP_000789981.1 or A13Y_RS00845)

14. ATP:erythritol 4-phosphotransferase
   ATP + Erythritol <=> ADP + D-Erythritol 4-phosphate  (cytosol)
   Genes: WP_000136804.1 or A13Y_RS01410

15. Fructose-2, 6-Bisphosphate 2-Phosphatase, EC 3.1.3.46
   beta-D-fructofuranose 2,6-bisphosphate(4-) + Water => D-Fructose 6-phosphate + hydrogenphosphate  (cytosol)
   Genes: A13Y_RS01325 or A13Y_RS01330 or A13Y_RS01315 or A13Y_RS19510

16. L-fucose isomerase, EC 5.3.1.25
   L-fucose <=> L-fuculose  (cytosol)
   Genes: WP_000724161.1 or A13Y_RS07695

17. L-fuculokinase, EC 2.7.1.51
   ATP + L-fuculose => ADP + L-Fuculose 1-phosphate + proton  (cytosol)
   Genes: (WP_001350149.1 or A13Y_RS07690) or WP_001171700.1

18. Fucokinase, EC 2.7.1.52
   ATP + L-fucose => ADP + L-Fucose 1-phosphate + proton  (cytosol)
   Genes: A13Y_RS10695 or WP_000091263.1

19. Hexokinase (D-Mannose:ATP), EC 2.7.1.1, 2.7.1.7
   ATP + D-Mannose => ADP + proton + D-Mannose 6-phosphate  (cytosol)

20. Phosphomannomutase, EC 5.4.2.8
   D-Mannose 1-phosphate <=> D-Mannose 6-phosphate  (cytosol)
   Genes: A13Y_RS11245

21. Mannose-1-Phosphate Guanylyltransferase (GDP), EC 2.7.7.22
   GDP + proton + D-Mannose 1-phosphate => GDP-alpha-D-mannose(2-) + hydrogenphosphate  (cytosol)
   Genes: A13Y_RS11240 or A13Y_RS11240

22. GDP-D-Mannose Dehydratase, EC 4.2.1.47
   GDP-alpha-D-mannose(2-) => GDP-4-dehydro-6-deoxy-alpha-D-mannose(2-) + Water  (cytosol)
   Genes: A13Y_RS11220 or WP_000048190.1

23. GDP-L-Fucose Synthase, EC 1.1.1.271
   GDP-4-dehydro-6-deoxy-alpha-D-mannose(2-) + proton + Nicotinamide adenine dinucleotide phosphate - reduced => GDP-L-fucose(2-) + Nicotinamide adenine dinucleotide phosphate  (cytosol)
   Genes: A13Y_RS11225

24. Alpha-galactosidase (EC 3.2.1.22)
   Water + mannotriose (beta-1,4) <=> D-Galactose + Melibiose  (cytosol)
   Genes: A13Y_RS00300

25. mannitol 1 phosphatase
   Water + D-Mannitol 1-phosphate => D-Mannitol + hydrogenphosphate  (cytosol)
   Genes: A13Y_RS16855

26. L-rhamnose isomerase, EC 5.3.1.14
   L-Rhamnose <=> L-Rhamnulose  (cytosol)
   Genes: (A13Y_RS01520 or WP_001350266.1) or (WP_001350266.1 or A13Y_RS01520)

27. rhamnulokinase, EC 2.7.1.5
   ATP + L-Rhamnulose => ADP + proton + L-Rhamnulose 1-phosphate  (cytosol)
   Genes: WP_000144110.1 or A13Y_RS01515

28. salicylaldehyde:NAD+ oxidoreductase
   Water + Nicotinamide adenine dinucleotide + Salicylaldehyde <=> 2 proton + Nicotinamide adenine dinucleotide - reduced + Salicylic acid, o-Hydroxybenzoic acid  (cytosol)
   Genes: WP_001289178.1 or A13Y_RS04050 or WP_000799949.1

29. L-sorbose 1-phosphate reductase, EC 1.1.1.-
   Nicotinamide adenine dinucleotide phosphate - reduced + L-Sorbose 1-phosphate <=> Nicotinamide adenine dinucleotide phosphate + D-Sorbitol 6-phosphate  (cytosol)
   Genes: WP_000858555.1 or WP_000853185.1 or A13Y_RS00895

Genes: WP_000350265.1_A, A13Y_RS23500, WP_000196715.1, A13Y_RS02315, WP_001361088.1, A13Y_RS06560, WP_000350265.1_B, WP_001313671.1, WP_001350296.1, WP_000136804.1, A13Y_RS01410, A13Y_RS07075, WP_000440772.1, A13Y_RS01325, A13Y_RS01330, A13Y_RS01315, A13Y_RS19510, WP_000724161.1, A13Y_RS07695, WP_001350149.1, A13Y_RS07690, WP_001171700.1, A13Y_RS07705, A13Y_RS05585, A13Y_RS10695, WP_000091263.1, A13Y_RS11225, A13Y_RS11220, WP_000048190.1, A13Y_RS01145, A13Y_RS03225, WP_071525855.1, WP_001350425.1, WP_071526771.1, A13Y_RS11240, WP_001170643.1, A13Y_RS13700, A13Y_RS00300, A13Y_RS16855, A13Y_RS11245, A13Y_RS01520, WP_001350266.1, WP_000144110.1, A13Y_RS01515, WP_001609525.1, A13Y_RS01525, WP_001195407.1, A13Y_RS00870, A13Y_RS08175, WP_001289178.1, A13Y_RS04050, WP_000799949.1, WP_000858555.1, WP_000853185.1, A13Y_RS00895, A13Y_RS22145, WP_001350199.1, WP_000706582.1, A13Y_RS19355, A13Y_RS03370, WP_001149592.1, WP_000789981.1, A13Y_RS00845